# Protein export - Burkholderia pseudomallei MSHR511
KEGG pathway bpsm03060
Organism: Burkholderia pseudomallei MSHR511 (Prokaryotes > Bacteria > Betaproteobacteria > Burkholderia)
Derived from the reference map by orthology, which does not show that the pathway is active here.
Class: Genetic Information Processing > Folding, sorting and degradation

Genes:
- secY (BBQ_100): preprotein translocase, SecY subunit [K03076]
- secE (BBQ_66): preprotein translocase, SecE subunit [K03073]
- secG (BBQ_2249): preprotein translocase, SecG subunit [K03075]
- secD (BBQ_438): export membrane protein SecD [K03072]
- secF (BBQ_437): export membrane protein SecF [K03074]
- yajC (BBQ_439): preprotein translocase, YajC subunit [K03210]
- yidC (BBQ_3313): membrane protein insertase, YidC/Oxa1 family, N-terminal domain protein [K03217]
- secA (BBQ_286): preprotein translocase, SecA subunit [K03070; EC 7.4.2.8]
- secB (BBQ_2962): protein-export chaperone SecB [K03071]
- ffh (BBQ_308): signal recognition particle protein [K03106; EC 3.6.5.4]
- ftsY (BBQ_2891): signal recognition particle-docking protein FtsY [K03110]
- tatA (BBQ_166): twin arginine-targeting translocase, TatA/E family protein [K03116]
- tatB (BBQ_167): twin arginine-targeting protein translocase TatB [K03117]
- tatC (BBQ_168): twin arginine-targeting protein translocase TatC [K03118]
- lepB (BBQ_877): signal peptidase I [K03100; EC 3.4.21.89]
- lspA (BBQ_2540): signal peptidase II [K03101; EC 3.4.23.36]
